One subsystem of iPfu, Genome-scale metabolic model of Pyrococcus furiosus Strain DSM 3638 (zhanglab/GEM-iPfu), a genome-scale metabolic model of an organism or community that the file does not name: 4 reactions and 3 genes.

reaction | equation | compartment | EC | gene rule | PMID
NADPH:rubredoxin oxidoreductase (NROR) | NADP + Proton (H+) + 2 Reduced rubredoxin => NADPH + 2 Oxidized rubredoxin | cytosol | 1.18.1.4 | PF1197 | 15746356
none-enzymatic reactive oxygen species generation | O2 => O2.- | cytosol | - | - | 15547260
Superoxide reductase (SOR) | 2 Proton (H+) + Reduced rubredoxin + O2.- => Hydrogen peroxide + Oxidized rubredoxin | cytosol | 1.15.1.2 | PF1281 | 10514376, 10704190
Rubredoxin-dependent NADH peroxidase (RR) | Hydrogen peroxide + 2 Proton (H+) + 2 Reduced rubredoxin => 2 H2O + 2 Oxidized rubredoxin | cytosol | - | PF1283 | 15547260

Genes: PF1197, PF1281, PF1283

Subsystem: "Antioxidation"